One subsystem of Lactobacillus rapi DSM 19907 = JCM 15042 (Tjmoutinho/Lactobacillus), a genome-scale metabolic model of Lentilactobacillus rapi DSM 19907 = JCM 15042: 4 reactions and 13 genes.
The model file names no subsystems; reactions are grouped by the subsystem or pathway that their identifiers have in BiGG, VMH, KEGG or MetaCyc, so a group may be only a fragment of its pathway.

1. glycerol:NAD+ 2-oxidoreductase, EC 1.1.1.6
   NAD + Glycerol ⇌ NADH + H+ + Glycerone  (cytosol)
   Genes: 1423795_._4_._peg_._2571 or 1423795_._4_._peg_._2571

2. ATP:glycerol 3-phosphotransferase, EC 2.7.1.30
   ATP + Glycerol ⇌ ADP + H+ + Glycerol-3-phosphate  (cytosol)
   Genes: 1423795_._4_._peg_._1627 or 1423795_._4_._peg_._1628 or 1423795_._4_._peg_._1629 or 1423795_._4_._peg_._422

3. Glycerol:NAD+ oxidoreductase, EC 1.1.1.-, 1.1.1.1, 1.1.1.21
   NAD + Glycerol ⇌ NADH + H+ + D-Glyceraldehyde  (cytosol)
   Genes: 1423795_._4_._peg_._2040 or 1423795_._4_._peg_._2181 or 1423795_._4_._peg_._2182 or 1423795_._4_._peg_._2734 or 1423795_._4_._peg_._3659 or 1423795_._4_._peg_._609 or 1423795_._4_._peg_._795

4. propane-1,3-diol:NAD+ 1-oxidoreductase, EC 1.1.1.202
   NAD + 1,3-Propanediol ⇌ NADH + H+ + 3-Hydroxypropanal  (cytosol)
   Genes: 1423795_._4_._peg_._3544 or 1423795_._4_._peg_._3544

Genes: 1423795_._4_._peg_._2571, 1423795_._4_._peg_._1627, 1423795_._4_._peg_._1628, 1423795_._4_._peg_._1629, 1423795_._4_._peg_._422, 1423795_._4_._peg_._2040, 1423795_._4_._peg_._2181, 1423795_._4_._peg_._2182, 1423795_._4_._peg_._2734, 1423795_._4_._peg_._3659, 1423795_._4_._peg_._609, 1423795_._4_._peg_._795, 1423795_._4_._peg_._3544

Subsystem: Glycerolipid metabolism